Thiamine metabolism - Ketogulonicigenium vulgare WSH-001
KEGG pathway kvl00730
Organism: Ketogulonicigenium vulgare WSH-001 (Prokaryotes > Bacteria > Alphaproteobacteria > Ketogulonicigenium)
Genes are placed on KEGG's reference pathway by orthology. The organism may not use every step.
Class: Metabolism > Metabolism of cofactors and vitamins

Reactions:
* 4-Amino-5-hydroxymethyl-2-methylpyrimidine diphosphate + 2-(2-Carboxy-4-methylthiazol-5-yl)ethyl phosphate => Thiamin monophosphate. 4-Amino-5-hydroxymethyl-2-methylpyrimidine diphosphate + 2-(2-Carboxy-4-methylthiazol-5-yl)ethyl phosphate <=> Thiamin monophosphate + Diphosphate + CO2 (R10712, EC 2.5.1.3). Catalysed by thiamine-phosphate pyrophosphorylase: thiE (KVU_1168).
* Glycine => Iminoglycine. Glycine + Oxygen <=> Iminoglycine + Hydrogen peroxide (R07463, EC 1.4.3.19). Catalysed by glycine oxidase: KVU_2544.
* Thiamin monophosphate => Thiamine. Thiamin monophosphate + H2O <=> Thiamine + Orthophosphate (R02135, EC 3.1.3.1). Catalysed by alkaline phosphatase: KVU_2387.
* Thiamine => Thiamin diphosphate. ATP + Thiamine <=> AMP + Thiamin diphosphate (R00619, EC 2.7.6.2). Catalysed by thiamine pyrophosphokinase: thiN (KVU_0304).
* 4-Amino-5-hydroxymethyl-2-methylpyrimidine diphosphate + 4-Methyl-5-(2-phosphooxyethyl)thiazole => Thiamin monophosphate. 4-Amino-5-hydroxymethyl-2-methylpyrimidine diphosphate + 4-Methyl-5-(2-phosphooxyethyl)thiazole <=> Diphosphate + Thiamin monophosphate (R03223, EC 2.5.1.3). Catalysed by thiamine-phosphate pyrophosphorylase: thiE.
* Thiamin diphosphate => Thiamin triphosphate. Thiamin diphosphate + ADP <=> Thiamin triphosphate + AMP (R11319, EC 2.7.4.3). Catalysed by adenylate kinase: adk (KVU_2082).
* D-Glyceraldehyde 3-phosphate + Pyruvate => 1-Deoxy-D-xylulose 5-phosphate. Pyruvate + D-Glyceraldehyde 3-phosphate <=> 1-Deoxy-D-xylulose 5-phosphate + CO2 (R05636, EC 2.2.1.7). Catalysed by 1-deoxy-D-xylulose-5-phosphate synthase: dxs (KVU_2503).
* [Enzyme]-cysteine + L-Cysteine => [Enzyme]-S-sulfanylcysteine. [Enzyme]-cysteine + L-Cysteine <=> [Enzyme]-S-sulfanylcysteine + L-Alanine (R07460, EC 2.8.1.7). Catalysed by cysteine desulfurase: nifS (KVU_0951).
